One subsystem of SRR9220542.asm1 (Gibbons-Lab/2021_microbiome_course_data), a genome-scale metabolic model of an organism or community that the file does not name: 3 reactions and 4 genes.
The model file names no subsystems; reactions are grouped by the subsystem or pathway that their identifiers have in BiGG, VMH, KEGG or MetaCyc, so a group may be only a fragment of its pathway.

1. Phosphoribosylamine---glycine ligase, EC 6.3.4.13
   ATP + Glycine + 5-Phospho-beta-D-ribosylamine <-> ADP + N1-(5-Phospho-D-ribosyl)glycinamide + H+ + Phosphate  (cytosol)
   Genes: k141_144_27

2. Phosphoribosylformylglycinamidine cyclo-ligase, EC 6.3.3.1
   ATP + 2-(Formamido)-N1-(5-phospho-D-ribosyl)acetamidine -> ADP + 5-amino-1-(5-phospho-D-ribosyl)imidazole + Phosphate + H+  (cytosol)
   Genes: k141_211_42

3. Phosphoribosylaminoimidazole carboxylase  ATP dependent
   5-amino-1-(5-phospho-D-ribosyl)imidazole + ATP + CO2 + H2O -> 5-amino-1-(5-phospho-D-ribosyl)imidazole-4-carboxylate + ADP + 2 H+ + Phosphate  (cytosol)
   Genes: k141_62_10 and k141_62_11

Genes: k141_62_10, k141_62_11, k141_144_27, k141_211_42

Subsystem: Purine metabolism (De novo)